AGORA2 Salmonella enterica subsp enterica serovar Agona str 27 O 98: Primary amine metabolism
Organism: Salmonella enterica subsp enterica serovar Agona str 27 O 98
3 reactions and 3 genes.

1. Octopamine hydro-lyase (deaminating) (OPMNHL)
   p-Hydroxyphenylethanolamine <=> (4-hydroxyphenyl)acetaldehyde + Ammonium  (cytosol)
   Genes: WP_001530644.1 or SA27_RS18525

2. NADH:trimethylamine-N-oxide oxidoreductase, irreversible (FTMAORi)
   FAD + H2O + trimethylamine => FADH2 + H+ + Trimethylamine N-oxide  (cytosol)
   Genes: SA27_RS23445

3. NADH:trimethylamine-N-oxide oxidorductase, irreversible (NTMAORi)
   2 H+ + NADH + Trimethylamine N-oxide => H2O + NAD+ + trimethylamine  (cytosol)
   Genes: SA27_RS23445